Methane metabolism in Neisseria meningitidis M7124
Subsystem of 1095685.4 (emmamglass/PATHGENN), a genome-scale metabolic model of Neisseria meningitidis M7124. It holds 7 reactions and 9 genes.
The model file names no subsystems; reactions are grouped by the subsystem or pathway that their identifiers have in BiGG, VMH, KEGG or MetaCyc, so a group may be only a fragment of its pathway.
Gene identifiers with a prefix, such as mhaz:BHR79_08810, appear to be sequence matches in KEGG and can belong to other species.

1. rxn07849, EC 1.2.99.5
   Formylmethanofuran + H2O <-> Formate + Methanofuran  (cytosol)
   Genes: mhaz:BHR79_08810 or mhu:Mhun_0250 or has:Halsa_2209

2. Formate dehydrogenase (NADP+), EC 1.17.1.10, 1.2.1.43
   NADP + Formate -> NADPH + CO2  (cytosol)
   Genes: geb:GM18_3695

3. S-FORMYLGLUTATHIONE-HYDROLASE-RXN, EC 3.1.2.12
   H2O + S-Formylglutathione <-> GSH + Formate + H+  (cytosol)
   Genes: nmc:NMC1242

4. 5,10-methylenetetrahydromethanopterin:glycine hydroxymethyltransferase, EC 2.1.2.-, 2.1.2.1
   H4MPT + L-Serine <-> 5,10-Methylenetetrahydromethanopterin + H2O + Glycine  (cytosol)
   Genes: nmp:NMBB_1184

5. Fructose-Bisphosphate Aldolase, Putative, EC 4.1.2.13
   Glycerone-phosphate + Glyceraldehyde3-phosphate <-> D-fructose-1,6-bisphosphate  (cytosol)
   Genes: nmd:NMBG2136_0351

6. Fructose-1,6-Bisphosphatase, Putative / D-Fructose-1,6-Bisphosphate 1-Phosphohydrolase, Putative / Fbpase, Putative, EC 3.1.3.11
   H2O + D-fructose-1,6-bisphosphate <-> Phosphate + D-fructose-6-phosphate  (cytosol)
   Genes: nma:NMA1259

7. RXN-2962, EC 1.-.-.-, 1.1.1.284
   S-(Hydroxymethyl)glutathione + NAD <-> S-Formylglutathione + NADH + H+  (cytosol)
   Genes: nme:NMB1304